One subsystem of MIT1002_2OrMore_SEED_model (C-CoMP-STC/GEM-mit1002), a genome-scale metabolic model of Alteromonas macleodii: 18 reactions and 19 genes.
The model file names no subsystems; reactions are grouped by the subsystem or pathway that their identifiers have in BiGG, VMH, KEGG or MetaCyc, so a group may be only a fragment of its pathway.

- Acetyl-CoA + L-Serine => CoA + O-Acetyl-L-serine in the cytosol_0. acetyl CoA L serine O acetyltransferase (EC 2.3.1.30), encoded by MIT1002_00154 or MIT1002_02805 or MIT1002_01052.
- H2S + O-Acetyl-L-serine => Acetate + L-Cysteine in the cytosol_0. O3 acetyl L serine hydrogen sulfide 2 amino 2 carboxyethyltransferase (EC 2.5.1.47, 2.5.1.65), encoded by MIT1002_01201 or MIT1002_02237.
- 2-Oxoglutarate + L-Cysteine <=> Mercaptopyruvate + 2-Aminoglutaric acid in the cytosol_0. L-Cysteine:2-oxoglutarate aminotransferase (EC 2.6.1.1), encoded by MIT1002_02269.
- Sulfite + Mercaptopyruvate <=> Pyruvate + H2S2O3 in the cytosol_0. 3-Mercaptopyruvate:cyanide sulfurtransferase (EC 2.8.1.2), encoded by MIT1002_02146.
- 2-Oxoglutarate + L-Cysteine <=> D-Glutamate + Mercaptopyruvate in the cytosol_0. L-cysteine:2-oxoglutarate aminotransferase (EC 2.6.1.1), encoded by MIT1002_02269.
- H2O + 5-Methylthioadenosine <=> Adenine + 5-Methylthio-D-ribose in the cytosol_0. Methylthioadenosine methylthioribohydrolase (EC 3.2.2.16, 3.2.2.9), encoded by MIT1002_03143 or MIT1002_03888.
- H2O + S-Adenosyl-homocysteine <=> Adenine + S-Ribosylhomocysteine in the cytosol_0. S-Adenosyl-L-homocysteine homocysteinylribohydrolase (EC 3.2.2.9), encoded by MIT1002_03143 or MIT1002_03888.
- 2-Oxoglutarate + 3-Sulfinoalanine <=> L-Glutamate + 3-Sulfinopyruvate in the cytosol_0. 3-Sulfino-L-alanine:2-oxoglutarate aminotransferase (EC 2.6.1.1), encoded by MIT1002_02269.
- 2-Oxoglutarate + L-Cysteate <=> L-Glutamate + 3-Sulfopyruvate in the cytosol_0. L-Cysteate:2-oxoglutarate aminotransferase (EC 2.6.1.1), encoded by MIT1002_02269.
- Acetyl-CoA + L-Homoserine => CoA + O-Acetyl-L-homoserine in the cytosol_0. Acetyl-CoA:L-homoserine O-acetyltransferase (EC 2.3.1.31), encoded by MIT1002_01450.
- L-Serine <=> H2O + Dehydroalanine in the cytosol_0. L-Serine hydro-lyase (deaminating) (EC 4.3.1.17), encoded by MIT1002_02006.
- Succinyl-CoA + L-Homoserine => CoA + O-Succinyl-L-homoserine in the cytosol_0. Succinyl-CoA:L-homoserine O-succinyltransferase (EC 2.3.1.46), encoded by MIT1002_01450 or MIT1002_01112.
- S-Adenosyl-L-methionine + Homocysteine => S-Adenosyl-homocysteine + L-Methionine + H+ in the cytosol_0. S-Adenosyl-L-methionine:L-homocysteine S-methyltransferase (EC 2.1.1.10), encoded by MIT1002_03772.
- H2O + S-Adenosyl-homocysteine <=> Homocysteine + Adenosine in the cytosol_0. S-Adenosyl-L-homocysteine hydrolase (EC 3.3.1.1), encoded by MIT1002_03274.
- Homocysteine + 5-Methyltetrahydropteroyltri-L-glutamate <=> L-Methionine + Tetrahydropteroyltri-L-glutamate in the cytosol_0. 5 Methyltetrahydropteroyltri L glutamate L homocysteine S methyltransferase (EC 2.1.1.14), encoded by MIT1002_02349.
- H2O + ATP + L-Methionine => Phosphate + PPi + S-Adenosyl-L-methionine + H+ in the cytosol_0. ATP L methionine S adenosyltransferase (EC 2.5.1.6), encoded by MIT1002_00860.
- H2O + L-Methionine + trdox <=> L-Methionine S-oxide + trdrd in the cytosol_0. L-methionine:oxidized-thioredoxin S-oxidoreductase (EC 1.8.4.13, 1.8.4.14), encoded by MIT1002_02022.
- Homocysteine + 5-Methyltetrahydrofolate <=> L-Methionine + Tetrahydrofolate in the cytosol_0. 5-Methyltetrahydrofolate:L-homocysteine S-methyltransferase (EC 2.1.1.13), encoded by MIT1002_01113 or MIT1002_01114.

Subsystem: Cysteine and methionine metabolism